One subsystem of filtered-Reactions.tbl (DriesClose/Validation-PaRMMoSaHN), a genome-scale metabolic model of an organism or community that the file does not name: 5 reactions and 1 gene.

reaction | equation | compartment | EC | gene rule | PMID
sn-Glycero-3-phosphocholine glycerophosphohydrolase | H2O + Glycerophosphocholine → H+ + Glycerol-3-phosphate + Choline | cytosol | 3.1.4.46 | KMAKEL_04495 | -
1-(sn-glycero-3-phospho)-1D-myo-inositol glycerophosphohydrolase | H2O + sn-glycero-3-Phospho-1-inositol → H+ + Glycerol-3-phosphate + L-Inositol | cytosol | 3.1.4.46 | KMAKEL_04495 | -
sn-Glycero-3-phosphoethanolamine glycerophosphohydrolase | H2O + Glycerophosphoethanolamine → H+ + Glycerol-3-phosphate + Aminoethanol | cytosol | 3.1.4.46 | KMAKEL_04495 | -
Glycerophosphodiester phosphodiesterase (Glycerophosphoserine) | H2O + Glycerophosphoserine → H+ + L-Serine + Glycerol-3-phosphate | cytosol | 3.1.4.46 | KMAKEL_04495 | -
Glycerophosphodiester phosphodiesterase (Glycerophosphoglycerol) | H2O + Glycerophosphoglycerol → H+ + Glycerol-3-phosphate + Glycerol | cytosol | 3.1.4.46 | KMAKEL_04495 | -

Subsystem: anandamide biosynthesis I